# beta-Alanine metabolism - Synechococcus sp. WH 8103
KEGG pathway synw00410
Organism: Synechococcus sp. WH 8103 (Prokaryotes > Bacteria > Cyanobacteriota > Synechococcus)
Genes are placed on KEGG's reference pathway by orthology. The organism may not use every step.
Class: Metabolism > Metabolism of other amino acids

## Reactions
- beta-Alanine => Pantothenate. ATP + (R)-Pantoate + beta-Alanine <=> AMP + Diphosphate + Pantothenate (R02473, EC 6.3.2.1). Catalysed by pantoate ligase / CMP/dCMP kinase: panC_cmk (SynWH8103_02331).
- 3-Ureidopropionate <=> beta-Alanine. 3-Ureidopropionate + H2O <=> beta-Alanine + CO2 + Ammonia (R00905, EC 3.5.1.6). Catalysed by beta-ureidopropionase / N-carbamoyl-L-amino-acid hydrolase: amaB (SynWH8103_02834).
- 3-Aminopropanal => beta-Alanine. 3-Aminopropanal + NAD+ + H2O <=> beta-Alanine + NADH + H+ (R00904, EC 1.2.1.3). Catalysed by aldehyde dehydrogenase (NAD+): ALDH (SynWH8103_02238).
- 4-Aminobutyraldehyde => 4-Aminobutanoate. 4-Aminobutyraldehyde + NAD+ + H2O <=> 4-Aminobutanoate + NADH + H+ (R02549, EC 1.2.1.3). Catalysed by aldehyde dehydrogenase (NAD+): ALDH.
